# Cardiolipin Biosynthesis CL(15:0/a-15:0/24:0/i-24:0) (SMP0300466)

Organism: Mus musculus
Category: Metabolite Pathway / Metabolic

## Description
Cardiolipin (CL) is an important component of the inner mitochondrial membrane where it constitutes about 20% of the total lipid composition. It is essential for the optimal function of numerous enzymes that are involved in mitochondrial energy metabolism (Wikipedia). Cardiolipin biosynthesis occurs mainly in the mitochondria, but there also exists an alternative synthesis route for CDP-diacylglycerol that takes place in the endoplasmic reticulum. This second route may supplement this pathway. All membrane-localized enzymes are coloured dark green in the image. First, dihydroxyacetone phosphate (or glycerone phosphate) from glycolysis is used by the cytosolic enzyme glycerol-3-phosphate dehydrogenase [NAD(+)] to synthesize sn-glycerol 3-phosphate. Second, the mitochondrial outer membrane enzyme glycerol-3-phosphate acyltransferase esterifies an acyl-group to the sn-1 position of sn-glycerol 3-phosphate to form 1-acyl-sn-glycerol 3-phosphate (lysophosphatidic acid or LPA). Third, the enzyme 1-acyl-sn-glycerol-3-phosphate acyltransferase converts LPA into phosphatidic acid (PA or 1,2-diacyl-sn-glycerol 3-phosphate) by esterifying an acyl-group to the sn-2 position of the glycerol backbone. PA is then transferred to the inner mitochondrial membrane to continue cardiolipin synthesis. Fourth, magnesium-dependent phosphatidate cytidylyltransferase catalyzes the conversion of PA into CDP-diacylglycerol. Fifth, CDP-diacylglycerol--glycerol-3-phosphate 3-phosphatidyltransferase synthesizes phosphatidylglycerophosphate (PGP). Sixth, phosphatidylglycerophosphatase and protein-tyrosine phosphatase dephosphorylates PGP to form phosphatidylglycerol (PG). Last, cardiolipin synthase catalyzes the synthesis of cardiolipin by transferring a phosphatidyl group from a second CDP-diacylglycerol to PG. It requires a divalent metal cation cofactor.

## Reactions among these elements
1. Dihydroxyacetone phosphate + NADH => Glycerol 3-phosphate + NAD; catalysed by Glycerol-3-phosphate dehydrogenase [NAD(+)], cytoplasmic (Gpd1)
2. CDP-DG(15:0/15:0) + Glycerol 3-phosphate => PGP(15:0/15:0) + Cytidine monophosphate; catalysed by CDP-diacylglycerol--glycerol-3-phosphate 3-phosphatidyltransferase, mitochondrial

## Proteins
Glycerol-3-phosphate dehydrogenase [NAD(+)], cytoplasmic (Gpd1, P13707); Glycerol-3-phosphate dehydrogenase [NAD(+)], cytoplasmic (Gpd1, Q5DTS5); 1-Acyl-sn-glycerol-3-phosphate acyltransferase epsilon (Agpat5, Q9D1E8); 1-acyl-sn-glycerol-3-phosphate acyltransferase epsilon (Agpat5, Q8CGN6); Phosphatidate cytidylyltransferase 2 (Cds2, Q99L43); Phosphatidate cytidylyltransferase 2 (Cds2, Q6NSU1); CDP-diacylglycerol--glycerol-3-phosphate 3-phosphatidyltransferase, mitochondrial (Pgs1, Q8BHF7); CDP-diacylglycerol--glycerol-3-phosphate 3-phosphatidyltransferase, mitochondrial (Pgs1, Q8R4R7); Phosphatidylglycerophosphatase and protein-tyrosine phosphatase 1 (Ptpmt1, Q66GT5); Phosphatidylglycerophosphatase and protein-tyrosine phosphatase 1 (Ptpmt1, Q9D622); Glycerol-3-phosphate acyltransferase; Cardiolipin synthase

## Genes in the diagram
Gpam, Crls1

## Metabolites
CDP-DG(15:0/15:0); Coenzyme A; Cytidine monophosphate; Cytidine triphosphate; Dihydroxyacetone phosphate; Glycerol 3-phosphate; Hydrogen Ion; LysoPA(15:0/0:0); NAD; NADH; Oleoyl-CoA; PA(15:0/15:0); PG(16:0/16:0); PGP(15:0/15:0); Phosphate; Pyrophosphate; Tetradecanoyl-CoA ; Water

## References
PMID 3027100, PMID 3755721, PMID 3015943, PMID 1721057, PMID 16682971, PMID 16141072